One subsystem of SRR9222464.asm1 (Gibbons-Lab/2021_microbiome_course_data), a genome-scale metabolic model of an organism or community that the file does not name: 9 reactions and 9 genes.
The model file names no subsystems; reactions are grouped by the subsystem or pathway that their identifiers have in BiGG, VMH, KEGG or MetaCyc, so a group may be only a fragment of its pathway.

1. DCMP deaminase, EC 3.5.4.12
   DCMP + H2O + H+ => DUMP + Ammonium  (cytosol)
   Genes: k141_132_12 or k141_133_11

2. Thymidylate synthase (FAD dependent), EC 2.1.1.148
   DUMP + H+ + 5,10-Methylenetetrahydrofolate + NADPH => DTMP + NADP+ + 5,6,7,8-Tetrahydrofolate  (cytosol)
   Genes: k141_131_338

3. Dihydropyrimidinase, EC 3.5.2.2
   5,6-dihydrouracil + H2O => N-Carbamoyl-beta-alanine + H+  (cytosol)
   Genes: k141_189_12

4. Pyrimidine-nucleoside phosphorylase (cytosine), EC 2.4.2.2
   Cytosine + Alpha-D-Ribose 1-phosphate <=> Cytidine + Phosphate  (cytosol)
   Genes: k141_12_127

5. ITP:cytidine 5'-phosphotransferase, EC 2.7.1.48
   Cytidine + ITP => CMP + H+ + IDP  (cytosol)
   Genes: k141_90_3

6. Pyruvate kinase(5), EC 2.7.1.40
   H+ + IDP + Phosphoenolpyruvate => ITP + Pyruvate  (cytosol)
   Genes: k141_12_125

7. Uridine kinase (ITP:Uridine), EC 2.7.1.48
   ITP + Uridine => H+ + IDP + UMP  (cytosol)
   Genes: k141_131_49 or k141_90_3

8. RNTR3_2
   CTP + Reduced FMN => DCTP + FMN C17H19N4O9P + H2O  (cytosol)
   Genes: k141_89_10

9. RNTR4_2
   Reduced FMN + UTP => DUTP + FMN C17H19N4O9P + H2O  (cytosol)
   Genes: k141_89_10

Subsystem: Pyrimidine metabolism